One subsystem of AGORA2 Blautia nov ERR2230072, a genome-scale metabolic model of Blautia nov ERR2230072, version 2.01: 8 reactions and 8 genes.

1. N-acetylglutamate synthase, EC 2.3.1.1
   Acetyl-CoA + L-glutamate => N-acetyl-L-glutamate(2-) + CoA + H+  (cytosol)
   Genes: ERR2230072.contigs.RAST.CDS.1833

2. Acetylornithine deacetylase, reversible, EC 3.5.1.14, 3.5.1.16
   N(2)-acetyl-L-ornithine + H2O <=> Acetate + Ornithine  (cytosol)
   Genes: ERR2230072.contigs.RAST.CDS.2106

3. ornithine carbamoyltransferase, EC 2.1.3.3
   Carbamoyl phosphate + Ornithine <=> L-citrulline + H+ + phosphate  (cytosol)
   Genes: ERR2230072.contigs.RAST.CDS.2108 or ERR2230072.contigs.RAST.CDS.331

4. Ornithine Decarboxylase, EC 4.1.1.17
   H+ + Ornithine => CO2 + Putrescine  (cytosol)
   Genes: ERR2230072.contigs.RAST.CDS.2201

5. Spermidine Synthase, EC 2.5.1.16
   S-Adenosylmethioninamine + Putrescine => 5-Methylthioadenosine + H+ + Spermidine  (cytosol)
   Genes: ERR2230072.contigs.RAST.CDS.903

6. N-acetyl-g-glutamyl-phosphate reductase, EC 1.2.1.38
   2-acetamido-5-oxopentanoate + NADP+ + phosphate <=> N-acetyl-L-gamma-glutamyl phosphate(3-) + H+ + NADPH  (cytosol)
   Genes: ERR2230072.contigs.RAST.CDS.1832

7. Arginase, EC 3.5.3.1
   L-arginine + H2O => Ornithine + Urea  (cytosol)
   Genes: ERR2230072.contigs.RAST.CDS.1718

8. L-Glutamate 5-Semialdehyde Dehydratase (Spontaneous)
   L-Glutamate 5-semialdehyde => 1-Pyrroline-5-carboxylate + H2O + H+  (cytosol)

Subsystem: Urea cycle